Fatty acid synthesis in Streptococcus mutans SF14
Subsystem of AGORA2 Streptococcus mutans SF14, a genome-scale metabolic model of Streptococcus mutans SF14, version 2.01. It holds 105 reactions and 6 genes.

reaction | equation | compartment | EC | gene rule | PMID
3OAS10M11: 10-methyl-undecanoyl-ACPmalonyl-[acyl-carrier-protein] C-acyltransferase (decarboxylating) | 10-methyl-undecanoyl-ACP + proton + Malonyl-[acyl-carrier protein] → 12-methyl-3-oxo-tridecanoyl-ACP + acyl carrier protein + Carbon dioxide | cytosol | 2.3.1.41 | SMU81_RS03100 and SMU81_RS03125 | -
3OAR12M13: 12-methyl-3-oxo-tridecanoyl-ACPNADP+ oxidoreductase | 12-methyl-3-oxo-tridecanoyl-ACP + proton + Nicotinamide adenine dinucleotide phosphate - reduced ⇌ 12-methyl-3-hydroxy-tridecanoyl-ACP + Nicotinamide adenine dinucleotide phosphate | cytosol | 1.1.1.100 | SMU81_RS03120 | -
3OAS12M13: 12-methyl-tridecanoyl-ACPmalonyl-[acyl-carrier-protein] C-acyltransferase (decarboxylating) | 12-methyl-tridecanoyl-ACP + proton + Malonyl-[acyl-carrier protein] → 14-methyl-3-oxo-pentadecanoyl-ACP + acyl carrier protein + Carbon dioxide | cytosol | 2.3.1.41 | SMU81_RS03125 and SMU81_RS03100 | -
3OAR14M15: 14-methyl-3-oxo-pentadecanoyl-ACPNADP+ oxidoreductase | 14-methyl-3-oxo-pentadecanoyl-ACP + proton + Nicotinamide adenine dinucleotide phosphate - reduced ⇌ 14-methyl-3-hydroxy-pentadecanoyl-ACP + Nicotinamide adenine dinucleotide phosphate | cytosol | 1.1.1.100 | SMU81_RS03120 | -
3OAS2M3: 2-methylpropionyl-ACPmalonyl-[acyl-carrier-protein] C-acyltransferase (decarboxylating) | 2-methylpropionyl-ACP,isobutyryl-ACP + proton + Malonyl-[acyl-carrier protein] → 4-methyl-3-oxo-pentanoyl-ACP + acyl carrier protein + Carbon dioxide | cytosol | 2.3.1.41 | SMU81_RS03100 and SMU81_RS03125 | -
3OAR4M5: 4-methyl-3-oxo-pentanoyl-ACPNADP+ oxidoreductase | 4-methyl-3-oxo-pentanoyl-ACP + proton + Nicotinamide adenine dinucleotide phosphate - reduced ⇌ 4-methyl-3-hydroxy-pentanoyl-ACP + Nicotinamide adenine dinucleotide phosphate | cytosol | 1.1.1.100 | SMU81_RS03120 | -
3OAS3M4: 3-methylbutanoyl-ACPmalonyl-[acyl-carrier-protein] C-acyltransferase (decarboxylating) | 3-methylbutanoyl-ACP,isovaleryl-ACP + proton + Malonyl-[acyl-carrier protein] → 5-methyl-3-oxo-hexanoyl-ACP + acyl carrier protein + Carbon dioxide | cytosol | 2.3.1.41 | SMU81_RS03125 and SMU81_RS03100 | -
3OAR5M6: 5-methyl-3-oxo-hexanoyl-ACPNADP+ oxidoreductase | 5-methyl-3-oxo-hexanoyl-ACP + proton + Nicotinamide adenine dinucleotide phosphate - reduced ⇌ 5-methyl-3-hydroxy-hexanoyl-ACP + Nicotinamide adenine dinucleotide phosphate | cytosol | 1.1.1.100 | SMU81_RS03120 | -
3HAD5M6: 5-methyl-3-hydroxy-hexanoyl-ACP hydro-lyase | 5-methyl-3-hydroxy-hexanoyl-ACP → 5-methyl-trans-hex-2-enoyl-ACP + Water | cytosol | 4.2.1.59 | - | -
EAR5M6: 5mthex2eACP[c][e]:nad[c]P+ oxidoreductase (A-specific) | 5-methyl-trans-hex-2-enoyl-ACP + proton + Nicotinamide adenine dinucleotide phosphate - reduced → 5-methyl-hexanoyl-ACP + Nicotinamide adenine dinucleotide phosphate | cytosol | 1.3.1.10 | - | -
3OAS5M6: 5-methyl-hexanoyl-ACPmalonyl-[acyl-carrier-protein] C-acyltransferase (decarboxylating) | 5-methyl-hexanoyl-ACP + proton + Malonyl-[acyl-carrier protein] → 7-methyl-3-oxo-octanoyl-ACP + acyl carrier protein + Carbon dioxide | cytosol | 2.3.1.41 | SMU81_RS03125 and SMU81_RS03100 | -
3OAR7M8: 7-methyl-3-oxo-octanoyl-ACPNADP+ oxidoreductase | 7-methyl-3-oxo-octanoyl-ACP + proton + Nicotinamide adenine dinucleotide phosphate - reduced ⇌ 7-methyl-3-hydroxy-octanoyl-ACP + Nicotinamide adenine dinucleotide phosphate | cytosol | 1.1.1.100 | SMU81_RS03120 | -
3HAD7M8: 7-methyl-3-hydroxy-octanoyl-ACP hydro-lyase | 7-methyl-3-hydroxy-octanoyl-ACP → 7-methyl-trans-oct-2-enoyl-ACP + Water | cytosol | 4.2.1.59 | - | -
EAR7M8: 7mtoct2eACP[c][e]:nad[c]P+ oxidoreductase (A-specific) | 7-methyl-trans-oct-2-enoyl-ACP + proton + Nicotinamide adenine dinucleotide phosphate - reduced → 7-methyl-octanoyl-ACP + Nicotinamide adenine dinucleotide phosphate | cytosol | 1.3.1.10 | - | -
3OAS7M8: 7-methyl-octanoyl-ACPmalonyl-[acyl-carrier-protein] C-acyltransferase (decarboxylating) | 7-methyl-octanoyl-ACP + proton + Malonyl-[acyl-carrier protein] → 9-methyl-3-oxo-decanoyl-ACP + acyl carrier protein + Carbon dioxide | cytosol | 2.3.1.41 | SMU81_RS03125 and SMU81_RS03100 | -
3OAR9M10: 9-methyl-3-oxo-decanoyl-ACPNADP+ oxidoreductase | 9-methyl-3-oxo-decanoyl-ACP + proton + Nicotinamide adenine dinucleotide phosphate - reduced ⇌ 9-methyl-3-hydroxy-decanoyl-ACP + Nicotinamide adenine dinucleotide phosphate | cytosol | 1.1.1.100 | SMU81_RS03120 | -
3HAD9M10: 9-methyl-3-hydroxy-decanoyl-ACP hydro-lyase | 9-methyl-3-hydroxy-decanoyl-ACP → 9-methyl-trans-dec-2-enoyl-ACP + Water | cytosol | 4.2.1.59 | - | -
EAR9M10: 9mtdec2eACP[c][e]:nad[c]P+ oxidoreductase (A-specific | 9-methyl-trans-dec-2-enoyl-ACP + proton + Nicotinamide adenine dinucleotide phosphate - reduced → 9-methyl-decanoyl-ACP + Nicotinamide adenine dinucleotide phosphate | cytosol | 1.3.1.10 | - | -
3OAS9M10: 9-methyl-decanoyl-ACPmalonyl-[acyl-carrier-protein] C-acyltransferase (decarboxylating) | 9-methyl-decanoyl-ACP + proton + Malonyl-[acyl-carrier protein] → 11-methyl-3-oxo-dodecanoyl-ACP + acyl carrier protein + Carbon dioxide | cytosol | 2.3.1.41 | SMU81_RS03100 and SMU81_RS03125 | -
3OAR11M12: 11-methyl-3-oxo-dodecanoyl-ACPNADP+ oxidoreductase | 11-methyl-3-oxo-dodecanoyl-ACP + proton + Nicotinamide adenine dinucleotide phosphate - reduced ⇌ 11-methyl-3-hydroxy-dodecanoyl-ACP + Nicotinamide adenine dinucleotide phosphate | cytosol | 1.1.1.100 | SMU81_RS03120 | -
3HAD11M12: 11-methyl-3-hydroxy-dodecanoyl-ACP hydro-lyase | 11-methyl-3-hydroxy-dodecanoyl-ACP → 11-methyl-trans-dodec-2-enoyl-ACP + Water | cytosol | 4.2.1.59 | - | -
EAR11M12: 11mtddec2eACP[c][e]:nad[c]P+ oxidoreductase (A-specific) | 11-methyl-trans-dodec-2-enoyl-ACP + proton + Nicotinamide adenine dinucleotide phosphate - reduced → 11-methyl-dodecanoyl-ACP + Nicotinamide adenine dinucleotide phosphate | cytosol | 1.3.1.10 | - | -
3OAS11M12: 11-methyl-dodecanoyl-ACPmalonyl-[acyl-carrier-protein] C-acyltransferase (decarboxylating) | 11-methyl-dodecanoyl-ACP + proton + Malonyl-[acyl-carrier protein] → 13-methyl-3-oxo-tetra-decanoyl-ACP + acyl carrier protein + Carbon dioxide | cytosol | 2.3.1.41 | SMU81_RS03125 and SMU81_RS03100 | -
3OAR13M14: 13-methyl-3-oxo-tetra-decanoyl-ACPNADP+ oxidoreductase | 13-methyl-3-oxo-tetra-decanoyl-ACP + proton + Nicotinamide adenine dinucleotide phosphate - reduced ⇌ 13-methyl-3-hydroxy-tetra-decanoyl-ACP + Nicotinamide adenine dinucleotide phosphate | cytosol | 1.1.1.100 | SMU81_RS03120 | -
3HAD13M14: 13-methyl-3-hydroxy-tetra-decanoyl-ACP hydro-lyase | 13-methyl-3-hydroxy-tetra-decanoyl-ACP → 13-methyl-trans-tetra-dec-2-enoyl-ACP + Water | cytosol | 4.2.1.59 | - | -
EAR13M14: 13mtmrs2eACP[c][e]:nad[c]P+ oxidoreductase (A-specific) | 13-methyl-trans-tetra-dec-2-enoyl-ACP + proton + Nicotinamide adenine dinucleotide phosphate - reduced → 13-methyl-tetra-decanoyl-ACP + Nicotinamide adenine dinucleotide phosphate | cytosol | 1.3.1.10 | - | -
3OAS13M14: 13-methyl-tetra-decanoyl-ACPmalonyl-[acyl-carrier-protein] C-acyltransferase (decarboxylating) | 13-methyl-tetra-decanoyl-ACP + proton + Malonyl-[acyl-carrier protein] → 15-methyl-3-oxo-hexa-decanoyl-ACP + acyl carrier protein + Carbon dioxide | cytosol | 2.3.1.41 | SMU81_RS03100 and SMU81_RS03125 | -
3OAR15M16: 15-methyl-3-oxo-hexa-decanoyl-ACPNADP+ oxidoreductase | 15-methyl-3-oxo-hexa-decanoyl-ACP + proton + Nicotinamide adenine dinucleotide phosphate - reduced ⇌ 15-methyl-3-hydroxy-hexa-decanoyl-ACP + Nicotinamide adenine dinucleotide phosphate | cytosol | 1.1.1.100 | SMU81_RS03120 | -
3HAD15M16: 15-methyl-3-hydroxy-hexa-decanoyl-ACP hydro-lyase | 15-methyl-3-hydroxy-hexa-decanoyl-ACP → 15-methyl-trans-hexa-dec-2-enoyl-ACP + Water | cytosol | 4.2.1.59 | - | -
EAR15M16: 15mtpalm2eACP[c][e]:nad[c]P+ oxidoreductase (A-specific) | 15-methyl-trans-hexa-dec-2-enoyl-ACP + proton + Nicotinamide adenine dinucleotide phosphate - reduced → 15-methyl-hexa-decanoyl-ACP + Nicotinamide adenine dinucleotide phosphate | cytosol | 1.3.1.10 | - | -
3OAS4M3O6: 4-methyl-3-oxo-hexanoyl-ACPmalonyl-[acyl-carrier-protein] C-acyltransferase (decarboxylating) | 2-methylbutanoyl-ACP,2-methylbutyryl-ACP + proton + Malonyl-[acyl-carrier protein] → 4-methyl-3-oxo-hexanoyl-ACP + acyl carrier protein + Carbon dioxide | cytosol | 2.3.1.41 | SMU81_RS03100 and SMU81_RS03125 | -
3OAR4M6: 4-methyl-3-oxo-hexanoyl-ACPNADP+ oxidoreductase | 4-methyl-3-oxo-hexanoyl-ACP + proton + Nicotinamide adenine dinucleotide phosphate - reduced ⇌ 4-methyl-3-hydroxy-hexanoyl-ACP + Nicotinamide adenine dinucleotide phosphate | cytosol | 1.1.1.100 | SMU81_RS03120 | -
3HAD4M6: 4-methyl-3-hydroxy-hexanoyl-ACP hydro-lyase | 4-methyl-3-hydroxy-hexanoyl-ACP → 4-methyl-trans-hex-2-enoyl-ACP + Water | cytosol | 4.2.1.59 | - | -
EAR4M6: 4mthex2eACP[c][e]:nad[c]P+ oxidoreductase (A-specific) | 4-methyl-trans-hex-2-enoyl-ACP + proton + Nicotinamide adenine dinucleotide phosphate - reduced → 4-methyl-hexanoyl-ACP + Nicotinamide adenine dinucleotide phosphate | cytosol | 1.3.1.10 | - | -
3OAS4M6: 4-methyl-hexanoyl-ACPmalonyl-[acyl-carrier-protein] C-acyltransferase (decarboxylating) | 4-methyl-hexanoyl-ACP + proton + Malonyl-[acyl-carrier protein] → 6-methyl-3-oxo-octanoyl-ACP + acyl carrier protein + Carbon dioxide | cytosol | 2.3.1.41 | SMU81_RS03125 and SMU81_RS03100 | -
3OAR6M8: 6-methyl-3-oxo-octanoyl-ACPNADP+ oxidoreductase | 6-methyl-3-oxo-octanoyl-ACP + proton + Nicotinamide adenine dinucleotide phosphate - reduced ⇌ 6-methyl-3-hydroxy-octanoyl-ACP + Nicotinamide adenine dinucleotide phosphate | cytosol | 1.1.1.100 | SMU81_RS03120 | -
3HAD6M8: 6-methyl-3-hydroxy-octanoyl-ACP hydro-lyase | 6-methyl-3-hydroxy-octanoyl-ACP → 6-methyl-trans-oct-2-enoyl-ACP + Water | cytosol | 4.2.1.59 | - | -
EAR6M8: 6mtoct2eACP[c][e]:nad[c]P+ oxidoreductase (A-specific) | 6-methyl-trans-oct-2-enoyl-ACP + proton + Nicotinamide adenine dinucleotide phosphate - reduced → 6-methyl-octanoyl-ACP + Nicotinamide adenine dinucleotide phosphate | cytosol | 1.3.1.10 | - | -
3OAS6M8: 6-methyl-octanoyl-ACPmalonyl-[acyl-carrier-protein] C-acyltransferase (decarboxylating) | 6-methyl-octanoyl-ACP + proton + Malonyl-[acyl-carrier protein] → 8-methyl-3-oxo-decanoyl-ACP + acyl carrier protein + Carbon dioxide | cytosol | 2.3.1.41 | SMU81_RS03100 and SMU81_RS03125 | -
3OAR8M10: 8-methyl-3-oxo-decanoyl-ACPNADP+ oxidoreductase | 8-methyl-3-oxo-decanoyl-ACP + proton + Nicotinamide adenine dinucleotide phosphate - reduced ⇌ 8-methyl-3-hydroxy-decanoyl-ACP + Nicotinamide adenine dinucleotide phosphate | cytosol | 1.1.1.100 | SMU81_RS03120 | -
3HAD8M10: 8-methyl-3-hydroxy-decanoyl-ACP hydro-lyase | 8-methyl-3-hydroxy-decanoyl-ACP → 8-methyl-trans-dec-2-enoyl-ACP + Water | cytosol | 4.2.1.59 | - | -
EAR8M10: 8mtdec2eACP[c][e]:nad[c]P+ oxidoreductase (A-specific) | 8-methyl-trans-dec-2-enoyl-ACP + proton + Nicotinamide adenine dinucleotide phosphate - reduced → 8-methyl-decanoyl-ACP + Nicotinamide adenine dinucleotide phosphate | cytosol | 1.3.1.10 | - | -
3OAS8M10: 8-methyl-decanoyl-ACPmalonyl-[acyl-carrier-protein] C-acyltransferase (decarboxylating) | 8-methyl-decanoyl-ACP + proton + Malonyl-[acyl-carrier protein] → 10-methyl-3-oxo-dodecanoyl-ACP + acyl carrier protein + Carbon dioxide | cytosol | 2.3.1.41 | SMU81_RS03125 and SMU81_RS03100 | -
3OAR10M12: 10-methyl-3-oxo-dodecanoyl-ACPNADP+ oxidoreductase | 10-methyl-3-oxo-dodecanoyl-ACP + proton + Nicotinamide adenine dinucleotide phosphate - reduced ⇌ 10-methyl-3-hydroxy-dodecanoyl-ACP + Nicotinamide adenine dinucleotide phosphate | cytosol | 1.1.1.100 | SMU81_RS03120 | -
3HAD10M12: 10-methyl-3-hydroxy-dodecanoyl-ACP hydro-lyase | 10-methyl-3-hydroxy-dodecanoyl-ACP → 10-methyl-trans-dodec-2-enoyl-ACP + Water | cytosol | 4.2.1.59 | - | -
EAR10M12: 10mtddec2eACP[c][e]:nad[c]P+ oxidoreductase (A-specific) | 10-methyl-trans-dodec-2-enoyl-ACP + proton + Nicotinamide adenine dinucleotide phosphate - reduced → 10-methyl-dodecanoyl-ACP + Nicotinamide adenine dinucleotide phosphate | cytosol | 1.3.1.10 | - | -
3OAS10M12: 10-methyl-dodecanoyl-ACPmalonyl-[acyl-carrier-protein] C-acyltransferase (decarboxylating) | 10-methyl-dodecanoyl-ACP + proton + Malonyl-[acyl-carrier protein] → 12-methyl-3-oxo-tetra-decanoyl-ACP + acyl carrier protein + Carbon dioxide | cytosol | 2.3.1.41 | SMU81_RS03125 and SMU81_RS03100 | -
3OAR12M14: 12-methyl-3-oxo-tetra-decanoyl-ACPNADP+ oxidoreductase | 12-methyl-3-oxo-tetra-decanoyl-ACP + proton + Nicotinamide adenine dinucleotide phosphate - reduced ⇌ 12-methyl-3-hydroxy-tetra-decanoyl-ACP + Nicotinamide adenine dinucleotide phosphate | cytosol | 1.1.1.100 | SMU81_RS03120 | -
3HAD12M14: 12-methyl-3-hydroxy-tetra-decanoyl-ACP hydro-lyase | 12-methyl-3-hydroxy-tetra-decanoyl-ACP → 12-methyl-trans-tetra-dec-2-enoyl-ACP + Water | cytosol | 4.2.1.59 | - | -
EAR12M14: 12mtmrs2eACP[c][e]:nad[c]P+ oxidoreductase (A-specific) | 12-methyl-trans-tetra-dec-2-enoyl-ACP + proton + Nicotinamide adenine dinucleotide phosphate - reduced → 12-methyl-tetra-decanoyl-ACP + Nicotinamide adenine dinucleotide phosphate | cytosol | 1.3.1.10 | - | -
3OAS12M14: 12-methyl-tetra-decanoyl-ACPmalonyl-[acyl-carrier-protein] C-acyltransferase (decarboxylating) | 12-methyl-tetra-decanoyl-ACP + proton + Malonyl-[acyl-carrier protein] → 14-methyl-3-oxo-hexa-decanoyl-ACP + acyl carrier protein + Carbon dioxide | cytosol | 2.3.1.41 | SMU81_RS03100 and SMU81_RS03125 | -
3OAR14M16: 14-methyl-3-oxo-hexa-decanoyl-ACPNADP+ oxidoreductase | 14-methyl-3-oxo-hexa-decanoyl-ACP + proton + Nicotinamide adenine dinucleotide phosphate - reduced ⇌ 14-methyl-3-hydroxy-hexa-decanoyl-ACP + Nicotinamide adenine dinucleotide phosphate | cytosol | 1.1.1.100 | SMU81_RS03120 | -
3HAD14M16: 14-methyl-3-hydroxy-hexa-decanoyl-ACP hydro-lyase | 14-methyl-3-hydroxy-hexa-decanoyl-ACP → 14-methyl-trans-hexa-dec-2-enoyl-ACP + Water | cytosol | 4.2.1.59 | - | -
EAR14M16: 14mtpalm2eACP[c][e]:nad[c]P+ oxidoreductase (A-specific) | 14-methyl-trans-hexa-dec-2-enoyl-ACP + proton + Nicotinamide adenine dinucleotide phosphate - reduced → 14-methyl-hexa-decanoyl-ACP + Nicotinamide adenine dinucleotide phosphate | cytosol | 1.3.1.10 | - | -
3OAS4M5: 4-methyl-pentanoyl-ACPmalonyl-[acyl-carrier-protein] C-acyltransferase (decarboxylating) | 4-methyl-pentanoyl-ACP + proton + Malonyl-[acyl-carrier protein] → 6-methyl-3-oxo-heptanoyl-ACP + acyl carrier protein + Carbon dioxide | cytosol | 2.3.1.41 | SMU81_RS03125 and SMU81_RS03100 | -
3OAR6M7: 6-methyl-3-oxo-heptanoyl-ACPNADP+ oxidoreductase | 6-methyl-3-oxo-heptanoyl-ACP + proton + Nicotinamide adenine dinucleotide phosphate - reduced ⇌ 6-methyl-3-hydroxy-heptanoyl-ACP + Nicotinamide adenine dinucleotide phosphate | cytosol | 1.1.1.100 | SMU81_RS03120 | -
3OAS6M7: 6-methyl-heptanoyl-ACPmalonyl-[acyl-carrier-protein] C-acyltransferase (decarboxylating) | 6-methyl-heptanoyl-ACP + proton + Malonyl-[acyl-carrier protein] → 8-methyl-3-oxo-nonanoyl-ACP + acyl carrier protein + Carbon dioxide | cytosol | 2.3.1.41 | SMU81_RS03125 and SMU81_RS03100 | -
3OAR8M9: 8-methyl-3-oxo-nonanoyl-ACPNADP+ oxidoreductase | 8-methyl-3-oxo-nonanoyl-ACP + proton + Nicotinamide adenine dinucleotide phosphate - reduced ⇌ 8-methyl-3-hydroxy-nonanoyl-ACP + Nicotinamide adenine dinucleotide phosphate | cytosol | 1.1.1.100 | SMU81_RS03120 | -
3OAS8M9: 8-methyl-nonanoyl-ACPmalonyl-[acyl-carrier-protein] C-acyltransferase (decarboxylating) | 8-methyl-nonanoyl-ACP + proton + Malonyl-[acyl-carrier protein] → 10-methyl-3-oxo-undecanoyl-ACP + acyl carrier protein + Carbon dioxide | cytosol | 2.3.1.41 | SMU81_RS03100 and SMU81_RS03125 | -
3OAR10M11: 10-methyl-3-oxo-undecanoyl-ACPNADP+ oxidoreductase | 10-methyl-3-oxo-undecanoyl-ACP + proton + Nicotinamide adenine dinucleotide phosphate - reduced ⇌ 10-methyl-3-hydroxy-undecanoyl-ACP + Nicotinamide adenine dinucleotide phosphate | cytosol | 1.1.1.100 | SMU81_RS03120 | -
ECOAH1: 3-hydroxyacyl-CoA dehydratase (3-hydroxybutanoyl-CoA) | (S)-3-hydroxybutanoyl-CoA(4-) ⇌ crotonoyl-CoA(4-) + Water | cytosol | 4.2.1.17 | WP_002351699.1 | -
ECOAH12: 3-hydroxyacyl-CoA dehydratase (3-hydroxyisobutyryl-CoA) | 2-Methylprop-2-enoyl-CoA + Water → (S)-3-Hydroxyisobutyryl-CoA | cytosol | 4.2.1.17 | WP_002351699.1 | -
ECOAH3: 3-hydroxyacyl-CoA dehydratase (3-hydroxyoctanoyl-CoA) | (S)-3-Hydroxyoctanoyl-CoA ⇌ Water + trans-Oct-2-enoyl-CoA | cytosol | 4.2.1.17 | WP_002351699.1 | -
ECOAH4: 3-hydroxyacyl-CoA dehydratase (3-hydroxydecanoyl-CoA) | (S)-3-Hydroxydecanoyl-CoA ⇌ trans-Dec-2-enoyl-CoA + Water | cytosol | 4.2.1.17 | WP_002351699.1 | -
ECOAH5: 3-hydroxyacyl-CoA dehydratase (3-hydroxydodecanoyl-CoA) | (S)-3-Hydroxydodecanoyl-CoA ⇌ trans-Dodec-2-enoyl-CoA + Water | cytosol | 4.2.1.17 | WP_002351699.1 | -
ECOAH6: 3-hydroxyacyl-CoA dehydratase (3-hydroxytetradecanoyl-CoA) | (S)-3-Hydroxytetradecanoyl-CoA ⇌ Water + trans-Tetradec-2-enoyl-CoA | cytosol | 4.2.1.17 | WP_002351699.1 | -
ECOAH7: 3-hydroxyacyl-CoA dehydratase (3-hydroxyhexadecanoyl-CoA) | (S)-3-Hydroxyhexadecanoyl-CoA ⇌ Water + trans-Hexadec-2-enoyl-CoA | cytosol | 4.2.1.17 | WP_002351699.1 | -
ECOAH9: 2-Methylprop-2-enoyl-CoA (2-Methylbut-2-enoyl-CoA) | 2-methylcrotonoyl-CoA(4-) + Water ⇌ (2S,3S)-3-hydroxy-2-methylbutanoyl-CoA(4-) | cytosol | 4.2.1.17 | WP_002351699.1 | -
KAS14: beta-ketoacyl-ACP synthase | Acetyl-ACP + proton + Malonyl-[acyl-carrier protein] → acyl carrier protein + Acetoacetyl-ACP + Carbon dioxide | cytosol | 2.3.1.41 | SMU81_RS03125 and SMU81_RS03100 | -
3OAR40: 3-oxoacyl-[acyl-carrier-protein] reductase (n-C4:0) | Acetoacetyl-ACP + proton + Nicotinamide adenine dinucleotide phosphate - reduced ⇌ (3R)-3-Hydroxyacyl-[acyl-carrier protein] + Nicotinamide adenine dinucleotide phosphate | cytosol | 1.1.1.100 | SMU81_RS03120 | -
3HAD40: 3-hydroxyacyl-[acyl-carrier-protein] dehydratase (n-C4:0) | (3R)-3-Hydroxyacyl-[acyl-carrier protein] → But-2-enoyl-[acyl-carrier protein] + Water | cytosol | 4.2.1.59 | - | -
EAR40x: enoyl-[acyl-carrier-protein] reductase (NADH) (n-C4:0) | But-2-enoyl-[acyl-carrier protein] + proton + Nicotinamide adenine dinucleotide - reduced → Butyryl-ACP (n-C4:0ACP) + Nicotinamide adenine dinucleotide | cytosol | 1.3.1.9 | - | -
3OAS60: 3-oxoacyl-[acyl-carrier-protein] synthase (n-C6:0) | Butyryl-ACP (n-C4:0ACP) + proton + Malonyl-[acyl-carrier protein] → 3-Oxohexanoyl-[acyl-carrier protein] + acyl carrier protein + Carbon dioxide | cytosol | 2.3.1.41 | SMU81_RS03100 and SMU81_RS03125 | -
3OAR60: 3-oxoacyl-[acyl-carrier-protein] reductase (n-C6:0) | 3-Oxohexanoyl-[acyl-carrier protein] + proton + Nicotinamide adenine dinucleotide phosphate - reduced ⇌ (R)-3-Hydroxyhexanoyl-[acyl-carrier protein] + Nicotinamide adenine dinucleotide phosphate | cytosol | 1.1.1.100 | SMU81_RS03120 | -
3HAD60: 3-hydroxyacyl-[acyl-carrier-protein] dehydratase (n-C6:0) | (R)-3-Hydroxyhexanoyl-[acyl-carrier protein] → Water + trans-Hex-2-enoyl-[acyl-carrier protein] | cytosol | 4.2.1.59 | - | -
EAR60x: enoyl-[acyl-carrier-protein] reductase (NADH) (n-C6:0) | proton + Nicotinamide adenine dinucleotide - reduced + trans-Hex-2-enoyl-[acyl-carrier protein] → Hexanoyl-ACP (n-C6:0ACP) + Nicotinamide adenine dinucleotide | cytosol | 1.3.1.9 | - | -
3OAS80: 3-oxoacyl-[acyl-carrier-protein] synthase (n-C8:0) | proton + Hexanoyl-ACP (n-C6:0ACP) + Malonyl-[acyl-carrier protein] → 3-Oxooctanoyl-[acyl-carrier protein] + acyl carrier protein + Carbon dioxide | cytosol | 2.3.1.41 | SMU81_RS03100 and SMU81_RS03125 | -
3OAR80: 3-oxoacyl-[acyl-carrier-protein] reductase (n-C8:0) | 3-Oxooctanoyl-[acyl-carrier protein] + proton + Nicotinamide adenine dinucleotide phosphate - reduced ⇌ (R)-3-Hydroxyoctanoyl-[acyl-carrier protein] + Nicotinamide adenine dinucleotide phosphate | cytosol | 1.1.1.100 | SMU81_RS03120 | -
3HAD80: 3-hydroxyacyl-[acyl-carrier-protein] dehydratase (n-C8:0) | (R)-3-Hydroxyoctanoyl-[acyl-carrier protein] → Water + trans-Oct-2-enoyl-[acyl-carrier protein] | cytosol | 4.2.1.59 | - | -
EAR80x: enoyl-[acyl-carrier-protein] reductase (NADH) (n-C8:0) | proton + Nicotinamide adenine dinucleotide - reduced + trans-Oct-2-enoyl-[acyl-carrier protein] → Nicotinamide adenine dinucleotide + Octanoyl-ACP (n-C8:0ACP) | cytosol | 1.3.1.9 | - | -
3OAS100: 3-oxoacyl-[acyl-carrier-protein] synthase (n-C10:0) | proton + Malonyl-[acyl-carrier protein] + Octanoyl-ACP (n-C8:0ACP) → 3-Oxodecanoyl-[acyl-carrier protein] + acyl carrier protein + Carbon dioxide | cytosol | 2.3.1.41 | SMU81_RS03100 and SMU81_RS03125 | -
3OAR100: 3-oxoacyl-[acyl-carrier-protein] reductase (n-C10:0) | 3-Oxodecanoyl-[acyl-carrier protein] + proton + Nicotinamide adenine dinucleotide phosphate - reduced ⇌ (R)-3-Hydroxydecanoyl-[acyl-carrier protein] + Nicotinamide adenine dinucleotide phosphate | cytosol | 1.1.1.100 | SMU81_RS03120 | -
3HAD100: 3-hydroxyacyl-[acyl-carrier-protein] dehydratase (n-C10:0) | (R)-3-Hydroxydecanoyl-[acyl-carrier protein] → Water + trans-Dec-2-enoyl-[acyl-carrier protein] | cytosol | 4.2.1.59 | - | -
EAR100x: enoyl-[acyl-carrier-protein] reductase (NADH) (n-C10:0) | proton + Nicotinamide adenine dinucleotide - reduced + trans-Dec-2-enoyl-[acyl-carrier protein] → Decanoyl-ACP (n-C10:0ACP) + Nicotinamide adenine dinucleotide | cytosol | 1.3.1.9 | - | -
3OAS120: 3-oxoacyl-[acyl-carrier-protein] synthase (n-C12:0) | Decanoyl-ACP (n-C10:0ACP) + proton + Malonyl-[acyl-carrier protein] → 3-Oxododecanoyl-[acyl-carrier protein] + acyl carrier protein + Carbon dioxide | cytosol | 2.3.1.41 | SMU81_RS03100 and SMU81_RS03125 | -
3OAR120: 3-oxoacyl-[acyl-carrier-protein] reductase (n-C12:0) | 3-Oxododecanoyl-[acyl-carrier protein] + proton + Nicotinamide adenine dinucleotide phosphate - reduced ⇌ (R)-3-Hydroxydodecanoyl-[acyl-carrier protein] + Nicotinamide adenine dinucleotide phosphate | cytosol | 1.1.1.100 | SMU81_RS03120 | -
3HAD120: 3-hydroxyacyl-[acyl-carrier-protein] dehydratase (n-C12:0) | (R)-3-Hydroxydodecanoyl-[acyl-carrier protein] → Water + trans-Dodec-2-enoyl-[acyl-carrier protein] | cytosol | 4.2.1.59 | - | -
EAR120x: enoyl-[acyl-carrier-protein] reductase (NADH) (n-C12:0) | proton + Nicotinamide adenine dinucleotide - reduced + trans-Dodec-2-enoyl-[acyl-carrier protein] → Dodecanoyl-ACP (n-C12:0ACP) + Nicotinamide adenine dinucleotide | cytosol | 1.3.1.9 | - | -
3OAS140: 3-oxoacyl-[acyl-carrier-protein] synthase (n-C14:0) | Dodecanoyl-ACP (n-C12:0ACP) + proton + Malonyl-[acyl-carrier protein] → 3-Oxotetradecanoyl-[acyl-carrier protein] + acyl carrier protein + Carbon dioxide | cytosol | 2.3.1.41 | SMU81_RS03125 and SMU81_RS03100 | -
3OAR140: 3-oxoacyl-[acyl-carrier-protein] reductase (n-C14:0) | 3-Oxotetradecanoyl-[acyl-carrier protein] + proton + Nicotinamide adenine dinucleotide phosphate - reduced ⇌ (R)-3-Hydroxytetradecanoyl-[acyl-carrier protein] + Nicotinamide adenine dinucleotide phosphate | cytosol | 1.1.1.100 | SMU81_RS03120 | -
3HAD140: 3-hydroxyacyl-[acyl-carrier-protein] dehydratase (n-C14:0) | (R)-3-Hydroxytetradecanoyl-[acyl-carrier protein] → Water + trans-Tetradec-2-enoyl-[acyl-carrier protein] | cytosol | 4.2.1.59 | - | -
EAR140x: enoyl-[acyl-carrier-protein] reductase (NADH) (n-C14:0) | proton + Nicotinamide adenine dinucleotide - reduced + trans-Tetradec-2-enoyl-[acyl-carrier protein] → Myristoyl-ACP (n-C14:0ACP) + Nicotinamide adenine dinucleotide | cytosol | 1.3.1.9 | - | -
3OAS160: 3-oxoacyl-[acyl-carrier-protein] synthase (n-C16:0) | proton + Malonyl-[acyl-carrier protein] + Myristoyl-ACP (n-C14:0ACP) → 3-Oxohexadecanoyl-[acyl-carrier protein] + acyl carrier protein + Carbon dioxide | cytosol | 2.3.1.41 | SMU81_RS03125 and SMU81_RS03100 | -
3OAR160: 3-oxoacyl-[acyl-carrier-protein] reductase (n-C16:0) | 3-Oxohexadecanoyl-[acyl-carrier protein] + proton + Nicotinamide adenine dinucleotide phosphate - reduced ⇌ R-3-hydroxypalmitoyl-[acyl-carrier protein] + Nicotinamide adenine dinucleotide phosphate | cytosol | 1.1.1.100 | SMU81_RS03120 | -
3HAD160: 3-hydroxyacyl-[acyl-carrier-protein] dehydratase (n-C16:0) | R-3-hydroxypalmitoyl-[acyl-carrier protein] → Water + trans-Hexadec-2-enoyl-[acyl-carrier protein] | cytosol | 4.2.1.59 | - | -
EAR160x: enoyl-[acyl-carrier-protein] reductase (NADH) (n-C16:0) | proton + Nicotinamide adenine dinucleotide - reduced + trans-Hexadec-2-enoyl-[acyl-carrier protein] → Nicotinamide adenine dinucleotide + Palmitoyl-ACP (n-C16:0ACP) | cytosol | 1.3.1.9 | - | -
3OAS180: 3-oxoacyl-[acyl-carrier-protein] synthase (n-C18:0) | proton + Malonyl-[acyl-carrier protein] + Palmitoyl-ACP (n-C16:0ACP) → 3-Oxooctadecanoyl-[acyl-carrier protein] + acyl carrier protein + Carbon dioxide | cytosol | 2.3.1.41 | SMU81_RS03125 and SMU81_RS03100 | -
3OAR180: 3-oxoacyl-[acyl-carrier-protein] reductase (n-C18:0) | 3-Oxooctadecanoyl-[acyl-carrier protein] + proton + Nicotinamide adenine dinucleotide phosphate - reduced ⇌ (R)-3-Hydroxyoctadecanoyl-[acyl-carrier protein] + Nicotinamide adenine dinucleotide phosphate | cytosol | 1.1.1.100 | SMU81_RS03120 | -
3HAD180: 3-hydroxyacyl-[acyl-carrier-protein] dehydratase (n-C18:0) | (R)-3-Hydroxyoctadecanoyl-[acyl-carrier protein] → Water + trans-octadec-2-enoyl-[acyl-carrier protein] | cytosol | 4.2.1.59 | - | -
EAR180x: enoyl-[acyl-carrier-protein] reductase (NADH) (n-C18:0) | proton + Nicotinamide adenine dinucleotide - reduced + trans-octadec-2-enoyl-[acyl-carrier protein] → Nicotinamide adenine dinucleotide + Octadecanoyl-ACP (n-C18:0ACP) | cytosol | 1.3.1.9 | - | -
RE0578C: Palmitoyl Coenzyme A Hydrolase | docosanoylcoa + Water ⇌ Coenzyme A + Behenic acid + proton | cytosol | - | SMU81_RS00655 or WP_002263487.1 | -
RE0579C: Palmitoyl Coenzyme A Hydrolase | Water + tetracosanoyl-CoA (n-C24:0CoA) ⇌ Coenzyme A + proton + lignocerate | cytosol | 3.1.2.2 | SMU81_RS00655 or WP_002263487.1 | -
RE3237C: RE3237 | Water + nervonyl coenzyme A ⇌ Coenzyme A + proton + nervonate | cytosol | - | WP_002263487.1 or SMU81_RS00655 | -
RE3238C: RE3238 | 11-cis-eicosenoyl-CoA + Water ⇌ Eicosenoic acid + Coenzyme A + proton | cytosol | - | WP_002263487.1 or SMU81_RS00655 | -
RE3239C: RE3239 | cis-13-docosenoyl-CoA + Water ⇌ Coenzyme A + docosenoic acid (C22:1) + proton | cytosol | - | SMU81_RS00655 or WP_002263487.1 | -